A KEGG organism pathway
Organism: Streptococcus mutans UA159 (serotype c) (Prokaryotes > Bacteria > Bacilli > Streptococcus)
Projected from a reference pathway through KEGG orthologs, so not all of it need apply to this organism.

## Reactions
* L-Leucine <=> 4-Methyl-2-oxopentanoate. L-Leucine + 2-Oxoglutarate <=> 4-Methyl-2-oxopentanoate + L-Glutamate (R01090, EC 2.6.1.42). Catalysed by branched-chain amino acid aminotransferase: ilvE (SMU_1203).
* Enzyme N6-(dihydrolipoyl)lysine => Enzyme N6-(lipoyl)lysine. Enzyme N6-(dihydrolipoyl)lysine + NAD+ <=> Enzyme N6-(lipoyl)lysine + NADH + H+ (R07618, EC 1.8.1.4). Catalysed by dihydrolipoyl dehydrogenase: adhD (SMU_130), pdhD (SMU_1424).
* Acetyl-CoA + Acetoacetyl-CoA => (S)-3-Hydroxy-3-methylglutaryl-CoA. (S)-3-Hydroxy-3-methylglutaryl-CoA + CoA <=> Acetyl-CoA + H2O + Acetoacetyl-CoA (R01978, EC 2.3.3.10). Catalysed by hydroxymethylglutaryl-CoA synthase: SMU_943c.
* L-Valine <=> 3-Methyl-2-oxobutanoic acid. L-Valine + 2-Oxoglutarate <=> 3-Methyl-2-oxobutanoic acid + L-Glutamate (R01214, EC 2.6.1.42). Catalysed by branched-chain amino acid aminotransferase: ilvE.
* L-Isoleucine <=> (S)-3-Methyl-2-oxopentanoic acid. L-Isoleucine + 2-Oxoglutarate <=> (S)-3-Methyl-2-oxopentanoic acid + L-Glutamate (R02199, EC 2.6.1.42). Catalysed by branched-chain amino acid aminotransferase: ilvE.

Name of this pathway: Valine, leucine and isoleucine degradation - Streptococcus mutans UA159 (serotype c)
KEGG pathway smu00280
Class: Metabolism > Amino acid metabolism
